One subsystem of AGORA2 Cutibacterium acnes HL050PA3, a genome-scale metabolic model of Cutibacterium acnes HL050PA3, version 2.01: 30 reactions and 31 genes.

1. 4-amino-4-deoxychorismate synthase, EC 2.6.1.85
   chorismate + L-glutamine -> 4-amino-4-deoxychorismate + L-glutamate  (cytosol)
   Genes: 765102.3.728_21_22.peg or 765102.3.728_21_22.peg

2. 4-aminobenzoate synthase, EC 4.1.3.38
   4-amino-4-deoxychorismate -> 4-Aminobenzoate + H+ + Pyruvate  (cytosol)
   Genes: 765102.3.742.peg

3. dihydropteroate synthase, EC 2.5.1.15
   2-Amino-4-hydroxy-6-hydroxymethyl-7,8-dihydropteridine + 4-Aminobenzoate -> Dihydropteroate + H2O  (cytosol)
   Genes: (HMPREF9600_RS09415 or WP_002517047.1) or WP_002516846.1

4. dihydrofolate synthase, EC 6.3.2.12
   ATP + Dihydropteroate + L-glutamate -> ADP + 7,8-Dihydrofolate + H+ + phosphate  (cytosol)
   Genes: 765102.3.1567_11_19.peg

5. dihydrofolate reductase, EC 1.5.1.3
   7,8-Dihydrofolate + NADP+ <-> Folate + NADPH  (cytosol)
   Genes: HMPREF9600_RS00950

6. Dihydrofolate Reductase, EC 1.5.1.3
   7,8-Dihydrofolate + H+ + NADPH <-> NADP+ + 5,6,7,8-Tetrahydrofolate  (cytosol)
   Genes: 765102.3.2181_12.peg

7. 5-Formyltetrahydrofolate:L-glutamate N-formiminotransferase
   5-formyltetrahydrofolate(2-) + L-glutamate <-> H+ + N-Formyl-L-glutamate + 5,6,7,8-Tetrahydrofolate  (cytosol)
   Genes: WP_002517988.1 or HMPREF9600_RS0111485

8. TetrahydrofolateL-glutamate gamma-ligase (ADP-forming), EC 6.3.2.17
   ATP + L-glutamate + 5,6,7,8-Tetrahydrofolate -> ADP + H+ + phosphate + Tetrahydrofolyl-[Glu](2)  (cytosol)
   Genes: 765102.3.1567_11_19.peg

9. Formate-Tetrahydrofolate Ligase, EC 6.3.2.17
   ATP + Formate + 5,6,7,8-Tetrahydrofolate -> 10-Formyltetrahydrofolate + ADP + phosphate  (cytosol)
   Genes: HMPREF9600_RS10500 or WP_032496461.1

10. Folylpolyglutamate Synthetase (10Fthf), EC 6.3.2.17
   10-Formyltetrahydrofolate + ATP + 4 L-glutamate -> 10-formyltetrahydrofolate-[Glu](5) + ADP + 3 H2O + H+ + phosphate  (cytosol)
   Genes: HMPREF9600_RS03770 and HMPREF9600_RS03770

11. formyltetrahydrofolate deformylase, EC 3.5.1.10
   10-Formyltetrahydrofolate + H2O -> Formate + H+ + 5,6,7,8-Tetrahydrofolate  (cytosol)
   Genes: WP_002516034.1 or HMPREF9600_RS00625

12. Glutamate formiminotransferase (EC 2.1.2.5) @ Glutamate formyltransferase
   5-Formiminotetrahydrofolate + L-glutamate <-> N-Formimidoyl-L-glutamate + H+ + 5,6,7,8-Tetrahydrofolate  (cytosol)
   Genes: HMPREF9600_RS0111485 or WP_002517988.1

13. Glycine Cleavage System, EC 2.1.2.10
   Glycine + NAD+ + 5,6,7,8-Tetrahydrofolate -> CO2 + 5,10-Methylenetetrahydrofolate + NADH + Ammonium  (cytosol)
   Genes: WP_002515979.1 or HMPREF9600_RS00590

14. methylenetetrahydrofolate reductase NADPH2, EC 1.5.1.20
   5-Methyltetrahydrofolate + NADP+ <-> 2 H+ + 5,10-Methylenetetrahydrofolate + NADPH  (cytosol)
   Genes: HMPREF9600_RS04170

15. Methylenetetrahydrofolate Dehydrogenase (NADP), EC 1.5.1.5
   5,10-Methylenetetrahydrofolate + NADP+ <-> 5,10-Methenyltetrahydrofolate + NADPH  (cytosol)
   Genes: HMPREF9600_RS00610 and HMPREF9600_RS00610

16. aminomethyltransferase
   5-formyltetrahydrofolate(2-) + H+ <-> H2O + 5,10-Methenyltetrahydrofolate  (cytosol)
   Genes: HMPREF9600_RS00590 or WP_002515979.1

17. Methenyltetrahydrofolate Cyclohydrolase, EC 3.5.4.9
   H2O + 5,10-Methenyltetrahydrofolate <-> 10-Formyltetrahydrofolate + H+  (cytosol)
   Genes: (WP_032496461.1 or HMPREF9600_RS10500) or (HMPREF9600_RS00610 and HMPREF9600_RS00610)

18. rxn03005
   N2-Formyl-N1-(5-phospho-D-ribosyl)glycinamide + 2 H+ + 5,6,7,8-Tetrahydrofolate <-> N1-(5-Phospho-D-ribosyl)glycinamide + H2O + 5,10-Methenyltetrahydrofolate  (cytosol)
   Genes: WP_002515979.1 or HMPREF9600_RS00590

19. dihydropteroate synthase, EC 2.5.1.15
   2-Amino-4-hydroxy-6-hydroxymethyl-7,8-dihydropteridine diphosphate + 4-Aminobenzoate -> Dihydropteroate + Diphosphate  (cytosol)
   Genes: 765102.3.369.peg

20. alkaline phosphatase (Dihydroneopterin), EC 3.1.3.1
   7,8-dihydroneopterin 3-triphosphate(4-) + 3 H2O -> Dihydroneopterin + 2 H+ + 3 phosphate  (cytosol)
   Genes: WP_002515785.1 or WP_002524882.1 or WP_002515940.1 or WP_002515873.1

21. dihydroneopterin aldolase, EC 4.1.2.25
   Dihydroneopterin -> 2-Amino-4-hydroxy-6-hydroxymethyl-7,8-dihydropteridine + glycolaldehyde  (cytosol)
   Genes: 765102.3.370_7.peg

22. 2-amino-4-hydroxy-6-hydroxymethyldihydropteridine diphosphokinase, EC 2.7.6.3
   2-Amino-4-hydroxy-6-hydroxymethyl-7,8-dihydropteridine + ATP -> 2-Amino-4-hydroxy-6-hydroxymethyl-7,8-dihydropteridine diphosphate + AMP + H+  (cytosol)
   Genes: 765102.3.371.peg

23. Meso-diaminopimelate D-dehydrogenase, EC 1.4.1.16
   meso-2,6-Diaminoheptanedioate + H2O + NADP+ <-> H+ + L-2-Amino-6-oxopimelate + NADPH + Ammonium  (cytosol)
   Genes: 765102.3.2016.peg

24. Dihydroneopterin triphosphate pyrophosphatase, EC 3.6.1.-
   7,8-dihydroneopterin 3-triphosphate(4-) + H2O -> Dihydroneopterin monophosphate + H+ + Diphosphate  (cytosol)

25. Dihydroneopterin monophosphate dephosphorylase, EC 3.6.1.-
   Dihydroneopterin monophosphate + H2O -> Dihydroneopterin + phosphate  (cytosol)

26. 5-Formethyltetrahydrofolate Cyclo-Ligase, EC 6.3.3.2
   5-formyltetrahydrofolate(2-) + ATP -> ADP + 5,10-Methenyltetrahydrofolate + phosphate  (cytosol)
   Genes: (WP_002517401.1 or HMPREF9600_RS08395) or HMPREF9600_RS07280

27. GTP 7, 8-8, 9-Dihydrolase, EC 3.5.4.16
   GTP + H2O -> Formamidopyrimidine nucleoside triphosphate  (cytosol)
   Genes: HMPREF9600_RS09450

28. Formamidopyrimidine Nucleoside Triphosphate 7, 8-8, 9-Dihydrolase, EC 3.5.4.16
   Formamidopyrimidine nucleoside triphosphate + H2O -> 2,5-Diaminopyrimidine nucleoside triphosphate + Formate + H+  (cytosol)
   Genes: HMPREF9600_RS09450

29. GTP 7, 8-8, 9-Dihydrolase, EC 3.5.4.16
   2,5-Diaminopyrimidine nucleoside triphosphate -> 2,5-Diamino-6-(5-triphosphoryl-3,4-trihydroxy-2-oxopentyl)- amino-4-oxopyrimidine  (cytosol)
   Genes: HMPREF9600_RS09450

30. 2-Amino-4-Hydroxy-6- (Erythro-1, 2, 3-Trihydroxypropyl) Dihydropteridine Triphosphate 7, 8-8, 9-Dihydrolase, EC 3.5.4.16
   7,8-dihydroneopterin 3-triphosphate(4-) + H2O -> 2,5-Diamino-6-(5-triphosphoryl-3,4-trihydroxy-2-oxopentyl)- amino-4-oxopyrimidine  (cytosol)
   Genes: HMPREF9600_RS09450

Subsystem: Folate metabolism